# Cardiolipin Biosynthesis CL(22:5(7Z,10Z,13Z,16Z,19Z)/14:0/14:0/18:2(9Z,12Z)) (SMP0308469)

Organism: Mus musculus
Category: Metabolite Pathway / Metabolic

## Description
Cardiolipin (CL) is an important component of the inner mitochondrial membrane where it constitutes about 20% of the total lipid composition. It is essential for the optimal function of numerous enzymes that are involved in mitochondrial energy metabolism (Wikipedia). Cardiolipin biosynthesis occurs mainly in the mitochondria, but there also exists an alternative synthesis route for CDP-diacylglycerol that takes place in the endoplasmic reticulum. This second route may supplement this pathway. All membrane-localized enzymes are coloured dark green in the image. First, dihydroxyacetone phosphate (or glycerone phosphate) from glycolysis is used by the cytosolic enzyme glycerol-3-phosphate dehydrogenase [NAD(+)] to synthesize sn-glycerol 3-phosphate. Second, the mitochondrial outer membrane enzyme glycerol-3-phosphate acyltransferase esterifies an acyl-group to the sn-1 position of sn-glycerol 3-phosphate to form 1-acyl-sn-glycerol 3-phosphate (lysophosphatidic acid or LPA). Third, the enzyme 1-acyl-sn-glycerol-3-phosphate acyltransferase converts LPA into phosphatidic acid (PA or 1,2-diacyl-sn-glycerol 3-phosphate) by esterifying an acyl-group to the sn-2 position of the glycerol backbone. PA is then transferred to the inner mitochondrial membrane to continue cardiolipin synthesis. Fourth, magnesium-dependent phosphatidate cytidylyltransferase catalyzes the conversion of PA into CDP-diacylglycerol. Fifth, CDP-diacylglycerol--glycerol-3-phosphate 3-phosphatidyltransferase synthesizes phosphatidylglycerophosphate (PGP). Sixth, phosphatidylglycerophosphatase and protein-tyrosine phosphatase dephosphorylates PGP to form phosphatidylglycerol (PG). Last, cardiolipin synthase catalyzes the synthesis of cardiolipin by transferring a phosphatidyl group from a second CDP-diacylglycerol to PG. It requires a divalent metal cation cofactor.

## Reactions among these elements
1. Dihydroxyacetone phosphate + NADH => Glycerol 3-phosphate + NAD; catalysed by Glycerol-3-phosphate dehydrogenase [NAD(+)], cytoplasmic (Gpd1)
2. Clupanodonoyl-CoA + Glycerol 3-phosphate => Coenzyme A + LysoPA(22:5(7Z,10Z,13Z,16Z,19Z)/0:0); catalysed by Glycerol-3-phosphate acyltransferase (Gpam)

## Proteins
Glycerol-3-phosphate dehydrogenase [NAD(+)], cytoplasmic (Gpd1, P13707); Glycerol-3-phosphate dehydrogenase [NAD(+)], cytoplasmic (Gpd1, Q5DTS5); 1-Acyl-sn-glycerol-3-phosphate acyltransferase epsilon (Agpat5, Q9D1E8); 1-acyl-sn-glycerol-3-phosphate acyltransferase epsilon (Agpat5, Q8CGN6); Phosphatidate cytidylyltransferase 2 (Cds2, Q99L43); Phosphatidate cytidylyltransferase 2 (Cds2, Q6NSU1); CDP-diacylglycerol--glycerol-3-phosphate 3-phosphatidyltransferase, mitochondrial (Pgs1, Q8BHF7); CDP-diacylglycerol--glycerol-3-phosphate 3-phosphatidyltransferase, mitochondrial (Pgs1, Q8R4R7); Phosphatidylglycerophosphatase and protein-tyrosine phosphatase 1 (Ptpmt1, Q66GT5); Phosphatidylglycerophosphatase and protein-tyrosine phosphatase 1 (Ptpmt1, Q9D622); Glycerol-3-phosphate acyltransferase; Cardiolipin synthase

## Genes in the diagram
Gpam, Crls1

## Metabolites
CDP-DG(14:0/18:2(9Z,12Z)); Clupanodonoyl-CoA; Coenzyme A; Cytidine monophosphate; Cytidine triphosphate; Dihydroxyacetone phosphate; Glycerol 3-phosphate; Hydrogen Ion; LysoPA(22:5(7Z,10Z,13Z,16Z,19Z)/0:0); NAD; NADH; PA(22:5(7Z,10Z,13Z,16Z,19Z)/14:0); PG(16:0/16:0); Phosphate; Pyrophosphate; Tetradecanoyl-CoA ; Water

## References
PMID 3027100, PMID 3755721, PMID 3015943, PMID 1721057, PMID 16682971, PMID 16141072